Purine metabolism in an organism or community that the file does not name
Subsystem of MS_reconstructed_model.sbml (mishakula-group/BioEMMA_article), a genome-scale metabolic model of an organism or community that the file does not name. It holds 93 reactions and 72 genes.
The model file names no subsystems; reactions are grouped by the subsystem or pathway that their identifiers have in BiGG, VMH, KEGG or MetaCyc, so a group may be only a fragment of its pathway.

- H2O + ATP -> PPi + AMP + 2 H+ in the cytosol. ATP diphosphohydrolase (diphosphate-forming) (EC 3.6.1.8), encoded by JOIDHODP_00732 or JOIDHODP_00498.
- ATP -> PPi + H+ + cAMP in the cytosol. ATP diphosphate-lyase (cyclizing; 3',5'-cyclic-AMP-forming) (EC 4.6.1.1), encoded by JOIDHODP_03031.
- H2O + cAMP <-> AMP + H+ in the cytosol. Adenosine 3',5'-phosphate 5'-nucleotidohydrolase (EC 3.1.4.17, 3.1.4.53), encoded by JOIDHODP_03473.
- H2O + AppppA -> 2 ADP in the cytosol. P1,P4-bis(5'-adenosyl)-tetraphosphate nucleotidebisphosphohydrolase (EC 3.6.1.41), encoded by JOIDHODP_01541.
- ATP + AMP + H+ <-> 2 ADP in the cytosol. ATP:AMP phosphotransferase (EC 2.7.4.3), encoded by JOIDHODP_02399.
- ATP + CO2 + NH3 <-> ADP + 2 H+ + Carbamoylphosphate in the cytosol. ATP:carbamate phosphotransferase (EC 2.7.2.2), encoded by JOIDHODP_03822.
- H2O + AMP <-> ribose-5-phosphate + Adenine in the cytosol. AMP phosphoribohydrolase (EC 3.2.2.4), encoded by JOIDHODP_00012.
- PRPP + Adenine -> PPi + AMP + H+ in the cytosol. AMP:diphosphate phospho-D-ribosyltransferase (EC 2.4.2.7, 2.4.2.8), encoded by JOIDHODP_02394.
- H2O + H+ + Adenine -> NH3 + HYXN in the cytosol. Adenine aminohydrolase (EC 3.5.4.2), encoded by JOIDHODP_02109.
- PRPP + HYXN -> PPi + H+ + IMP in the cytosol. IMP:diphosphate phospho-D-ribosyltransferase (EC 2.4.2.8), encoded by JOIDHODP_01614.
- H2O + IMP -> Phosphate + Inosine in the cytosol. Inosine 5'-monophosphate phosphohydrolase (EC 3.1.3.5, 3.1.3.99), encoded by JOIDHODP_00769 or JOIDHODP_02405 or JOIDHODP_00769 or JOIDHODP_01203 or JOIDHODP_03003.
- ATP + Inosine -> ADP + H+ + IMP in the cytosol. ATP:inosine 5'-phosphotransferase (EC 2.7.1.73), encoded by JOIDHODP_02402.
- H2O + IMP <-> FAICAR in the cytosol. IMP 1,2-hydrolase (decyclizing) (EC 2.1.2.3, 3.5.4.10), encoded by JOIDHODP_04072.
- 10-Formyltetrahydrofolate + AICAR <-> Tetrahydrofolate + FAICAR in the cytosol. 10-Formyltetrahydrofolate:5'-phosphoribosyl-5-amino-4-imidazolecarboxamide formyltransferase (EC 2.1.2.3), encoded by JOIDHODP_04072.
- 10-Formyltetrahydrofolate + GAR <-> H+ + Tetrahydrofolate + N-Formyl-GAR in the cytosol. 10-Formyltetrahydrofolate:5'-phosphoribosylglycinamide formyltransferase (EC 2.1.2.2), encoded by JOIDHODP_01205.
- H2O + ATP + L-Glutamine + N-Formyl-GAR -> ADP + Phosphate + L-Glutamate + H+ + 5'-Phosphoribosylformylglycinamidine in the cytosol. 5'-Phosphoribosylformylglycinamide:L-glutamine amido-ligase (ADP-forming) (EC 6.3.5.3), encoded by JOIDHODP_01147 and JOIDHODP_01147.
- ATP + 5'-Phosphoribosylformylglycinamidine -> ADP + Phosphate + H+ + AIR in the cytosol. 2-(Formamido)-N1-(5-phosphoribosyl)acetamidine cyclo-ligase (ADP-forming) (EC 6.3.3.1), encoded by JOIDHODP_01206.
- ATP + H2CO3 + AIR -> ADP + Phosphate + H+ + 5-phosphoribosyl-5-carboxyaminoimidazole in the cytosol. 5-amino-1-(5-phospho-D-ribosyl)imidazole:carbon-dioxide ligase (ADP-forming) (EC 6.3.4.18), encoded by JOIDHODP_03821.
- 5-phosphoribosyl-5-carboxyaminoimidazole <-> 5'-Phosphoribosyl-4-carboxy-5-aminoimidazole in the cytosol. 5-carboxyamino-1-(5-phospho-D-ribosyl)imidazole carboxymutase (EC 5.4.99.18), encoded by JOIDHODP_03820.
- ATP + L-Aspartate + 5'-Phosphoribosyl-4-carboxy-5-aminoimidazole -> ADP + Phosphate + H+ + SAICAR in the cytosol. 1-(5-Phosphoribosyl)-5-amino-4-carboxyimidazole:L-aspartate ligase (ADP-forming) (EC 6.3.2.6), encoded by JOIDHODP_01230.
- SAICAR <-> H+ + Fumarate + AICAR in the cytosol. 1-(5'-Phosphoribosyl)-5-amino-4-(N-succinocarboxamide)-imidazole AMP-lyase (EC 4.3.2.2), encoded by JOIDHODP_01404.
- Adenylosuccinate <-> AMP + Fumarate in the cytosol. N6-(1,2-dicarboxyethyl)AMP AMP-lyase (fumarate-forming) (EC 4.3.2.2), encoded by JOIDHODP_01404 or JOIDHODP_01404.
- PPi + H+ + AICAR <-> PRPP + 5-Amino-4-imidazolecarboxyamide in the cytosol. 1-(5'-Phosphoribosyl)-5-amino-4-imidazolecarboxamide:pyrophosphate phosphoribosyltransferase (EC 2.4.2.7), encoded by JOIDHODP_02394.
- H2O + L-Glutamine + PRPP -> PPi + L-Glutamate + H+ + 5-Phosphoribosylamine in the cytosol. 5-phosphoribosylamine:diphosphate phospho-alpha-D-ribosyltransferase (glutamate-amidating) (EC 2.4.2.14), encoded by JOIDHODP_00992.
- ATP + Glycine + 5-Phosphoribosylamine -> ADP + Phosphate + H+ + GAR in the cytosol. 5-Phospho-D-ribosylamine:glycine ligase (ADP-forming) (EC 6.3.4.13), encoded by JOIDHODP_04071.
- PRPP + Guanine -> PPi + H+ + GMP in the cytosol. GMP:diphosphate 5-phospho-alpha-D-ribosyltransferase (EC 2.4.2.22, 2.4.2.7, 2.4.2.8), encoded by JOIDHODP_01614 or JOIDHODP_03771.
- ATP + H+ + GMP <-> ADP + GDP in the cytosol. ATP:GMP phosphotransferase (EC 2.7.4.8), encoded by JOIDHODP_02127.
- NADPH + 2 H+ + GMP -> NADP + NH3 + IMP in the cytosol. inosine-5'-phosphate:NADP+ oxidoreductase (aminating) (EC 1.6.6.8, 1.7.1.7), encoded by JOIDHODP_01594.
- H2O + NAD + IMP <-> NADH + H+ + XMP in the cytosol. IMP:NAD+ oxidoreductase (EC 1.1.1.205), encoded by JOIDHODP_01196.
- H2O + ATP + L-Glutamine + XMP -> PPi + AMP + L-Glutamate + 3 H+ + GMP in the cytosol. Xanthosine-5'-phosphate:L-glutamine amido-ligase (AMP-forming) (EC 6.3.5.2), encoded by JOIDHODP_01197 or JOIDHODP_01197.
- H2O + GMP -> Phosphate + Guanosine in the cytosol. Guanosine 5'-monophosphate phosphohydrolase (EC 3.1.3.5), encoded by JOIDHODP_00769 or JOIDHODP_00769 or JOIDHODP_01203 or JOIDHODP_03003 or JOIDHODP_02405.
- ATP + Guanosine -> ADP + H+ + GMP in the cytosol. ATP:guanosine 5'-phosphotransferase (EC 2.7.1.73), encoded by JOIDHODP_02402.
- H2O + Guanosine <-> D-Ribose + Guanine in the cytosol. Guanosine ribohydrolase (EC 3.2.2.1, 3.2.2.8), encoded by JOIDHODP_01522.
- H2O + Adenosine <-> D-Ribose + Adenine in the cytosol. Adenosine ribohydrolase (EC 3.2.2.1, 3.2.2.7, 3.2.2.8), encoded by JOIDHODP_01522 or JOIDHODP_02496.
- H2O + Inosine <-> D-Ribose + HYXN in the cytosol. Inosine ribohydrolase (EC 3.2.2.1, 3.2.2.2, 3.2.2.8), encoded by JOIDHODP_01522 or JOIDHODP_02496.
- H2O + Xanthosine <-> D-Ribose + XAN in the cytosol. Xanthosine ribohydrolase (EC 3.2.2.1, 3.2.2.8), encoded by JOIDHODP_01522.
- H2O + NAD + HYXN <-> NADH + H+ + XAN in the cytosol. hypoxanthine:NAD+ oxidoreductase (EC 1.17.1.4), encoded by JOIDHODP_02189 or JOIDHODP_04186 or JOIDHODP_02188 or JOIDHODP_02190.
- H2O + NAD + XAN -> NADH + H+ + Urate in the cytosol. xanthine:NAD+ oxidoreductase (EC 1.1.1.204, 1.17.1.4), encoded by JOIDHODP_04186 or (JOIDHODP_02188 and JOIDHODP_02190 and JOIDHODP_02189).
- PRPP + XAN -> PPi + H+ + XMP in the cytosol. XMP:pyrophosphate phosphoribosyltransferase (EC 2.4.2.22, 2.4.2.8), encoded by JOIDHODP_03771.
- H2O + XMP -> Phosphate + Xanthosine in the cytosol. Xanthosine 5'-phosphate phosphohydrolase (EC 3.1.3.5), encoded by JOIDHODP_00769 or JOIDHODP_00769 or JOIDHODP_01203 or JOIDHODP_03003 or JOIDHODP_02405.
- Phosphate + Xanthosine <-> XAN + Ribose 1-phosphate in the cytosol. Xanthosine:orthophosphate ribosyltransferase (EC 2.4.2.-, 2.4.2.1), encoded by JOIDHODP_03568 or JOIDHODP_01301.
- Phosphate + Adenosine <-> Adenine + Ribose 1-phosphate in the cytosol. Adenosine:phosphate alpha-D-ribosyltransferase (EC 2.4.2.1), encoded by JOIDHODP_03568 or JOIDHODP_01301.
- Phosphate + Deoxyadenosine <-> Adenine + deoxyribose-1-phosphate in the cytosol. Deoxyadenosine:orthophosphate ribosyltransferase (EC 2.4.2.1), encoded by JOIDHODP_03568 or JOIDHODP_01301.
- Phosphate + Deoxyguanosine <-> Guanine + deoxyribose-1-phosphate in the cytosol. Deoxyguanosine:orthophosphate ribosyltransferase (EC 2.4.2.1, 2.4.2.4), encoded by JOIDHODP_03568 or JOIDHODP_01301.
- H2O + H+ + Guanine -> NH3 + XAN in the cytosol. Guanine aminohydrolase (EC 3.5.4.3), encoded by JOIDHODP_02205.
- Phosphate + Guanosine <-> Guanine + Ribose 1-phosphate in the cytosol. guanosine:phosphate alpha-D-ribosyltransferase (EC 2.4.2.1, 2.4.2.15), encoded by JOIDHODP_03568 or JOIDHODP_01301.
- Phosphate + Inosine <-> HYXN + Ribose 1-phosphate in the cytosol. inosine:phosphate alpha-D-ribosyltransferase (EC 2.4.2.1, 2.4.2.15), encoded by JOIDHODP_03568 or JOIDHODP_01301.
- Phosphate + Deoxyinosine <-> HYXN + deoxyribose-1-phosphate in the cytosol. Deoxyinosine:orthophosphate ribosyltransferase (EC 2.4.2.1, 2.4.2.4), encoded by JOIDHODP_03568 or JOIDHODP_01301.
- GTP + L-Aspartate + IMP -> Phosphate + GDP + 2 H+ + Adenylosuccinate in the cytosol. IMP:L-aspartate ligase (GDP-forming) (EC 6.3.4.4), encoded by JOIDHODP_02717.
- H2O + AMP -> Phosphate + Adenosine in the cytosol. Adenosine 5'-monophosphate phosphohydrolase (EC 3.1.3.5), encoded by JOIDHODP_00769 or JOIDHODP_02405 or JOIDHODP_02568 or JOIDHODP_03741.
- H2O + H+ + Adenosine -> NH3 + Inosine in the cytosol. Adenosine aminohydrolase (EC 3.5.4.4), encoded by JOIDHODP_00369.
- H2O + GDP -> Phosphate + 2 H+ + GMP in the cytosol. GDP phosphohydrolase (EC 3.6.1.42, 3.6.1.5, 3.6.1.6), encoded by JOIDHODP_02161.
- ATP + GDP <-> ADP + GTP in the cytosol. ATP:GDP phosphotransferase (EC 2.7.4.6), encoded by JOIDHODP_01186.
- H2O + GTP -> Phosphate + GDP + H+ in the cytosol. GTP phosphohydrolase (vesicle-releasing) (EC 3.6.1.15, 3.6.1.5, 3.6.5.1), encoded by JOIDHODP_01850.
- H2O + GTP -> PPi + 2 H+ + GMP in the cytosol. GTP diphosphohydrolase (diphosphate-forming) (EC 3.6.1.19, 3.6.1.8), encoded by JOIDHODP_00732.
- ATP + GTP -> AMP + 2 H+ + Guanosine 5'-triphosphate,3'-diphosphate in the cytosol. ATP:GTP 3'-diphosphotransferase (EC 2.7.6.5), encoded by JOIDHODP_02125 or JOIDHODP_00729.
- H2O + Guanosine 5'-triphosphate,3'-diphosphate -> Phosphate + H+ + Guanosine 3',5'-bis(diphosphate) in the cytosol. Guanosine 3'-diphosphate 5'-triphosphate 5'-phosphohydrolase (EC 3.6.1.11, 3.6.1.40), encoded by JOIDHODP_03003.
- H2O + Guanosine 3',5'-bis(diphosphate) -> PPi + GDP in the cytosol. guanosine-3',5'-bis(diphosphate) 3'-diphosphohydrolase (EC 3.1.7.2), encoded by JOIDHODP_02125.
- Pyruvate + GTP -> GDP + Phosphoenolpyruvate + H+ in the cytosol. GTP:pyruvate 2-O-phosphotransferase (EC 2.7.1.40), encoded by JOIDHODP_00313 or JOIDHODP_00134.
- Pyruvate + dATP <-> Phosphoenolpyruvate + H+ + dADP in the cytosol. dATP:pyruvate 2-O-phosphotransferase (EC 2.7.1.40), encoded by JOIDHODP_00313 or JOIDHODP_00134.
- Pyruvate + dGTP <-> Phosphoenolpyruvate + H+ + dGDP in the cytosol. dGTP:pyruvate 2-O-phosphotransferase (EC 2.7.1.40), encoded by JOIDHODP_00313 or JOIDHODP_00134.
- ATP + dGDP <-> ADP + dGTP in the cytosol. ATP:dGDP phosphotransferase (EC 2.7.4.6), encoded by JOIDHODP_01186.
- H2O + dGTP -> PPi + 2 H+ + dGMP in the cytosol. 2'-Deoxyguanosine 5'-triphosphate diphosphohydrolase (EC 3.6.1.-, 3.6.1.19), encoded by JOIDHODP_00732.
- H2O + dGMP -> Phosphate + Deoxyguanosine in the cytosol. 2'-Deoxyguanosine 5'-monophosphate phosphohydrolase (EC 3.1.3.5), encoded by JOIDHODP_00769 or JOIDHODP_02405 or JOIDHODP_00769 or JOIDHODP_01203 or JOIDHODP_03003.
- H2O + dGTP <-> Deoxyguanosine + Triphosphate in the cytosol. dGTP triphosphohydrolase (EC 3.1.5.1), encoded by JOIDHODP_01649.
- ATP + H+ + dGMP <-> ADP + dGDP in the cytosol. ATP:(d)GMP phosphotransferase (EC 2.7.4.12, 2.7.4.8), encoded by JOIDHODP_02127.
- ATP + dADP <-> ADP + dATP in the cytosol. ATP:dADP phosphotransferase (EC 2.7.4.6), encoded by JOIDHODP_01186.
- ATP + H+ + dAMP <-> ADP + dADP in the cytosol. ATP:dAMP phosphotransferase (EC 2.7.4.11, 2.7.4.3), encoded by JOIDHODP_02399.
- ATP + Sulfate -> PPi + APS in the cytosol. ATP:sulfate adenylyltransferase (EC 2.7.7.4), encoded by JOIDHODP_00761 or JOIDHODP_00762.
- ATP + APS -> ADP + 3-phosphoadenylylsulfate + H+ in the cytosol. ATP:adenylylsulfate 3'-phosphotransferase (EC 2.7.1.25), encoded by JOIDHODP_00763.
- H2O + ADPribose -> AMP + 2 H+ + ribose-5-phosphate in the cytosol. ADPribose ribophosphohydrolase (EC 3.6.1.-, 3.6.1.13, 3.6.1.21), encoded by JOIDHODP_03475.
- H2O + dAMP -> Phosphate + Deoxyadenosine in the cytosol. 2'-Deoxyadenosine 5'-monophosphate phosphohydrolase (EC 3.1.3.5), encoded by JOIDHODP_02405 or JOIDHODP_00769 or JOIDHODP_00769 or JOIDHODP_01203 or JOIDHODP_03003.
- H2O + H+ + Deoxyadenosine -> NH3 + Deoxyinosine in the cytosol. Deoxyadenosine aminohydrolase (EC 3.5.4.4), encoded by JOIDHODP_00369.
- H2O + XTP -> PPi + 2 H+ + XMP in the cytosol. XTP pyrophosphohydrolase (EC 3.6.1.-, 3.6.1.19, 3.6.1.66), encoded by JOIDHODP_02272.
- ATP + dIDP <-> ADP + dITP in the cytosol. ATP:dIDP phosphotransferase (EC 2.7.4.6), encoded by JOIDHODP_01186.
- H2O + dITP -> PPi + 2 H+ + dIMP in the cytosol. 2'-Deoxyinosine-5'-triphosphate pyrophosphohydrolase (EC 3.6.1.-, 3.6.1.19), encoded by JOIDHODP_02272.
- H2O + 2',3'-Cyclic AMP -> H+ + 3'-AMP in the cytosol. 2',3'-Cyclic AMP 3'-nucleotidohydrolase (EC 3.1.4.16), encoded by JOIDHODP_02681.
- H2O + 2',3'-Cyclic GMP -> H+ + Gp in the cytosol. 2',3'-Cyclic GMP 3'-nucleotidohydrolase (EC 3.1.4.16), encoded by JOIDHODP_02681.
- H2O + 5-Hydroxyisourate -> H+ + 5-Hydroxy-2-oxo-4-ureido-2,5-dihydro-1H-imidazole-5-carboxylate in the cytosol. 5-Hydroxyisourate amidohydrolase (EC 3.5.2.17), encoded by JOIDHODP_00024.
- 5-Hydroxy-2-oxo-4-ureido-2,5-dihydro-1H-imidazole-5-carboxylate -> CO2 + (R)-Allantoin in the cytosol. rxn04457, no gene assigned.
- ADP + trdrd -> H2O + dADP + trdox in the cytosol. 2'-Deoxyadenosine 5'-diphosphate:oxidized-thioredoxin 2'-oxidoreductase (EC 1.17.4.1), encoded by (JOIDHODP_00835 and JOIDHODP_00837 and JOIDHODP_00836) or JOIDHODP_01072 or JOIDHODP_01073 or JOIDHODP_04269.
- ATP + trdrd -> H2O + dATP + trdox in the cytosol. 2'-Deoxyadenosine 5'-triphosphate:oxydized-thioredoxin 2'-oxidoreductase (EC 1.17.4.2), encoded by JOIDHODP_02658.
- GDP + trdrd -> H2O + dGDP + trdox in the cytosol. 2'-Deoxyguanosine 5'-diphosphate:oxidized-thioredoxin 2'-oxidoreductase (EC 1.17.4.1), encoded by JOIDHODP_03005 or (JOIDHODP_00835 and JOIDHODP_00837 and JOIDHODP_00836) or JOIDHODP_01072 or JOIDHODP_01073 or JOIDHODP_04269.
- GTP + trdrd -> H2O + dGTP + trdox in the cytosol. 2'-Deoxyguanosine 5'-triphosphate:oxydized-thioredoxin 2'-oxidoreductase (EC 1.17.4.2), encoded by JOIDHODP_02658.
- H2O + (S)-(+)-allantoin -> H+ + Allantoate in the cytosol. (S)(+)-Allantoin amidohydrolase (EC 3.5.2.5), encoded by JOIDHODP_03831.
- H2O + 2 H+ + Allantoate -> CO2 + NH3 + Ureidoglycine in the cytosol. allantoate amidinohydrolase (decarboxylating) (EC 3.5.3.9), encoded by JOIDHODP_03827.
- H2O + Ureidoglycine <-> NH3 + Ureidoglycolate in the cytosol. Ureidoglycine aminohydrolase (EC 3.5.3.-, 3.5.3.26), encoded by JOIDHODP_03827.
- Ureidoglycolate <-> Glyoxalate + Urea in the cytosol. (S)-ureidoglycolate urea-lyase (glyoxylate-forming) (EC 4.3.2.3), encoded by JOIDHODP_03837.
- NAD + Ureidoglycolate <-> NADH + H+ + Oxalurate in the cytosol. (S)-Ureidoglycolate:NAD+ oxidoreductase (EC 1.1.1.154, 1.1.1.350), encoded by JOIDHODP_03826.
- NADP + Ureidoglycolate <-> NADPH + H+ + Oxalurate in the cytosol. (S)-Ureidoglycolate:NADP+ oxidoreductase (EC 1.1.1.154), encoded by JOIDHODP_03826.
- H2O + ITP -> Phosphate + H+ + IDP in the cytosol. ITP phosphohydrolase (EC 3.6.1.-, 3.6.1.15, 3.6.1.5), encoded by JOIDHODP_03557.
- ATP + IDP <-> ADP + ITP in the cytosol. ATP:IDP phosphotransferase (EC 2.7.4.6), encoded by JOIDHODP_01186.
- H2O + ITP -> PPi + 2 H+ + IMP in the cytosol. Inosine 5'-triphosphate pyrophosphohydrolase (EC 3.6.1.-, 3.6.1.19, 3.6.1.8), encoded by JOIDHODP_02272.

Genes: JOIDHODP_00732, JOIDHODP_00498, JOIDHODP_03031, JOIDHODP_01541, JOIDHODP_02399, JOIDHODP_03822, JOIDHODP_00012, JOIDHODP_00769, JOIDHODP_02405, JOIDHODP_02568, JOIDHODP_03741, JOIDHODP_02394, JOIDHODP_03473, JOIDHODP_02161, JOIDHODP_01186, JOIDHODP_02127, JOIDHODP_01850, JOIDHODP_02125, JOIDHODP_00729, JOIDHODP_00313, JOIDHODP_00134, JOIDHODP_00763, JOIDHODP_00761, JOIDHODP_00762, JOIDHODP_03557, JOIDHODP_02272, JOIDHODP_03837, JOIDHODP_03475, JOIDHODP_00992, JOIDHODP_01404, JOIDHODP_01203, JOIDHODP_03003, JOIDHODP_04072, JOIDHODP_01196, JOIDHODP_02402, JOIDHODP_01614, JOIDHODP_01594, JOIDHODP_02717, JOIDHODP_03771, JOIDHODP_01197, JOIDHODP_02109, JOIDHODP_01522, JOIDHODP_02496, JOIDHODP_00369, JOIDHODP_03568, JOIDHODP_01301, JOIDHODP_02205, JOIDHODP_02189, JOIDHODP_04186, JOIDHODP_02188, JOIDHODP_02190, JOIDHODP_01649, JOIDHODP_03827, JOIDHODP_03826, JOIDHODP_02681, JOIDHODP_04071, JOIDHODP_01206, JOIDHODP_01205, JOIDHODP_01147, JOIDHODP_01230, JOIDHODP_00024, JOIDHODP_03821, JOIDHODP_03820, JOIDHODP_00835, JOIDHODP_00837, JOIDHODP_00836, JOIDHODP_01072, JOIDHODP_01073, JOIDHODP_04269, JOIDHODP_02658, JOIDHODP_03005, JOIDHODP_03831